Glycerophospholipid metabolism in Romboutsia nov ERR1022465 (part 1 of 2)
Subsystem of AGORA2 Romboutsia nov ERR1022465, a genome-scale metabolic model of Romboutsia nov ERR1022465, version 2.01. It holds 148 reactions and 19 genes.

1. 1,3-propanediol dehydrogenase, reversible, EC 1.1.1.202
   3-Hydroxypropanal + H+ + NADH <-> Propane-1,3-diol + NAD+  (cytosol)
   Genes: ERR1022465.contigs.RAST.CDS.2277

2. 14-methyl-hexa-decanoyl-ACP[acyl-carrier-protein] transferase, EC 2.3.1.180
   14-methyl-hexa-decanoyl-ACP + CoA <-> acyl carrier protein + fa12coa,Anteiso-C17:0 CoA Anteisoheptadecanoyl-CoA  (cytosol)
   Genes: ERR1022465.contigs.RAST.CDS.967

3. 2-methylbutanoyl-CoA[acyl-carrier-protein] transferase, EC 2.3.1.180
   2-methylbutanoyl-CoA(4-) + acyl carrier protein <-> 2-methylbutanoyl-ACP,2-methylbutyryl-ACP + CoA  (cytosol)
   Genes: ERR1022465.contigs.RAST.CDS.967

4. 12-methyl-tetra-decanoyl-ACP[acyl-carrier-protein] transferase, EC 2.3.1.180
   12-methyl-tetra-decanoyl-ACP + CoA <-> acyl carrier protein + fa4coa,Anteiso-C15:0 CoA Anteisopentadecanoyl-CoA  (cytosol)
   Genes: ERR1022465.contigs.RAST.CDS.967

5. 2-methylpropionyl-CoA[acyl-carrier-protein] transferase, EC 2.3.1.180
   acyl carrier protein + isobutyryl-CoA(4-) <-> 2-methylpropionyl-ACP,isobutyryl-ACP + CoA  (cytosol)
   Genes: ERR1022465.contigs.RAST.CDS.967

6. 14-methyl-pentadecanoyl-ACP[acyl-carrier-protein] transferase, EC 2.3.1.180
   14-methyl-pentadecanoyl-ACP + CoA <-> acyl carrier protein + fa6coa,Iso-C16:0 CoA Isohexadecanoyl-CoA  (cytosol)
   Genes: ERR1022465.contigs.RAST.CDS.967

7. 15-methyl-hexa-decanoyl-ACP[acyl-carrier-protein] transferase, EC 2.3.1.180
   15-methyl-hexa-decanoyl-ACP + CoA <-> acyl carrier protein + fa11coa, Iso-C17:0 CoA Isoheptadecanoyl-CoA  (cytosol)
   Genes: ERR1022465.contigs.RAST.CDS.967

8. 13-methyl-tetra-decanoyl-ACP[acyl-carrier-protein] transferase, EC 2.3.1.180
   13-methyl-tetra-decanoyl-ACP + CoA <-> acyl carrier protein + fa3coa,Iso-C15:0 CoA Isopentadecanoyl-CoA  (cytosol)
   Genes: ERR1022465.contigs.RAST.CDS.967

9. 12-methyl-tridecanoyl-ACP[acyl-carrier-protein] transferase, EC 2.3.1.180
   12-methyl-tridecanoyl-ACP + CoA <-> acyl carrier protein + fa1coa,Iso-C14:0 CoA Isotetradecanoyl-CoA  (cytosol)
   Genes: ERR1022465.contigs.RAST.CDS.967

10. 3-methylbutanoyl-CoA[acyl-carrier-protein] transferase, EC 2.3.1.180
   acyl carrier protein + Isovaleryl-CoA <-> 3-methylbutanoyl-ACP,isovaleryl-ACP + CoA  (cytosol)
   Genes: ERR1022465.contigs.RAST.CDS.967

11. hexadecanoyl-ACP[acyl-carrier-protein] transferase, EC 2.3.1.180
   CoA + Palmitoyl-ACP (n-C16:0ACP) <-> acyl carrier protein + Palmitoyl-CoA (n-C16:0CoA)  (cytosol)
   Genes: ERR1022465.contigs.RAST.CDS.967

12. stearyl-ACP[acyl-carrier-protein] transferase, EC 2.3.1.180
   CoA + Octadecanoyl-ACP (n-C18:0ACP) <-> acyl carrier protein + Stearoyl-CoA (n-C18:0CoA)  (cytosol)
   Genes: ERR1022465.contigs.RAST.CDS.967

13. tetradecanoyl-ACP[acyl-carrier-protein] transferase, EC 2.3.1.180
   CoA + Myristoyl-ACP (n-C14:0ACP) <-> acyl carrier protein + Tetradecanoyl-CoA (n-C14:0CoA)  (cytosol)
   Genes: ERR1022465.contigs.RAST.CDS.967

14. myristoyl-1-acylglycerol-3-phosphate O-acyltransferase, EC 2.3.1.51
   1-tetradecanoyl-sn-glycerol 3-phosphate + Tetradecanoyl-CoA (n-C14:0CoA) -> CoA + 1,2-ditetradecanoyl-sn-glycerol 3-phosphate  (cytosol)
   Genes: ERR1022465.contigs.RAST.CDS.2971 or ERR1022465.contigs.RAST.CDS.2876

15. CDP-diacylglycerol synthetase (n-C14:0), EC 2.7.7.41
   CTP + H+ + 1,2-ditetradecanoyl-sn-glycerol 3-phosphate -> CDP-1,2-ditetradecanoylglycerol + Diphosphate  (cytosol)
   Genes: ERR1022465.contigs.RAST.CDS.688

16. Phosphatidylglycerol synthase (n-C14:0), EC 2.7.8.5
   CDP-1,2-ditetradecanoylglycerol + Glycerol 3-phosphate -> CMP + H+ + Phosphatidylglycerophosphate (ditetradecanoyl, n-C14:0)  (cytosol)
   Genes: ERR1022465.contigs.RAST.CDS.1212 or ERR1022465.contigs.RAST.CDS.702

17. stearoyl-1-acylglycerol-3-phosphate O-acyltransferase, EC 2.3.1.51
   1-octadecanoyl-sn-glycerol 3-phosphate + Stearoyl-CoA (n-C18:0CoA) -> CoA + 1,2-dioctadecanoyl-sn-glycerol 3-phosphate  (cytosol)
   Genes: ERR1022465.contigs.RAST.CDS.2876 or ERR1022465.contigs.RAST.CDS.2971

18. CDP-diacylglycerol synthetase (n-C18:0), EC 2.7.7.41
   CTP + H+ + 1,2-dioctadecanoyl-sn-glycerol 3-phosphate -> CDP-1,2-dioctadecanoylglycerol + Diphosphate  (cytosol)
   Genes: ERR1022465.contigs.RAST.CDS.688

19. Phosphatidylglycerol synthase (n-C18:0), EC 2.7.8.5
   CDP-1,2-dioctadecanoylglycerol + Glycerol 3-phosphate -> CMP + H+ + Phosphatidylglycerophosphate (dioctadecanoyl, n-C18:0)  (cytosol)
   Genes: ERR1022465.contigs.RAST.CDS.702 or ERR1022465.contigs.RAST.CDS.1212

20. phosphatidylglycerol phosphate phosphatase (n-C18:0), EC 3.1.3.27
   H2O + Phosphatidylglycerophosphate (dioctadecanoyl, n-C18:0) -> Phosphatidylglycerol (dioctadecanoyl, n-C18:0) + phosphate  (cytosol)

21. stearoyl-cardiolipin synthase, EC 2.7.8.-
   2 Phosphatidylglycerol (dioctadecanoyl, n-C18:0) <-> cardiolipin (tetraoctadecanoyl, n-C18:0) + Glycerol  (cytosol)
   Genes: ERR1022465.contigs.RAST.CDS.1040 or ERR1022465.contigs.RAST.CDS.624

22. myristoyl-cardiolipin synthase, EC 2.7.8.-
   2 Phosphatidylglycerol (ditetradecanoyl, n-C14:0) <-> cardiolipin (tetratetradecanoyl, n-C14:0) + Glycerol  (cytosol)
   Genes: ERR1022465.contigs.RAST.CDS.624 or ERR1022465.contigs.RAST.CDS.1040

23. palmitoyl-cardiolipin synthase, EC 2.7.8.-
   2 Phosphatidylglycerol (dihexadecanoyl, n-C16:0) <-> cardiolipin (tetrahexadecanoyl, n-C16:0) + Glycerol  (cytosol)
   Genes: ERR1022465.contigs.RAST.CDS.624 or ERR1022465.contigs.RAST.CDS.1040

24. anteisopentadecanoyl-cardiolipin synthase, EC 2.7.8.-
   2 Phosphatidylglycerol (12-methyl-tetradecanoyl, anteiso-C15) <-> cardiolipin (12-methyl-tetradecanoyl, anteiso-C15) + Glycerol  (cytosol)
   Genes: ERR1022465.contigs.RAST.CDS.1040 or ERR1022465.contigs.RAST.CDS.624

25. anteisoheptadecanoyl-cardiolipin synthase, EC 2.7.8.-
   2 Phosphatidylglycerol (14-methyl-hexadecanoyl, anteiso-C17) <-> cardiolipin (14-methyl-hexadecanoyl, anteiso-C17) + Glycerol  (cytosol)
   Genes: ERR1022465.contigs.RAST.CDS.1040 or ERR1022465.contigs.RAST.CDS.624

26. isotetradecanoyl-cardiolipin synthase, EC 2.7.8.-
   2 Phosphatidylglycerol (12-methyltridecanoyl, iso-C14) <-> cardiolipin (12-methyl-tridecanoyl, iso-C14) + Glycerol  (cytosol)
   Genes: ERR1022465.contigs.RAST.CDS.1040 or ERR1022465.contigs.RAST.CDS.624

27. isopentadecanoyl-cardiolipin synthase, EC 2.7.8.-
   2 Phosphatidylglycerol (13-methyltetradecanoyl, iso-C15) <-> cardiolipin (13-methyl-tetradecanoyl, iso-C15) + Glycerol  (cytosol)
   Genes: ERR1022465.contigs.RAST.CDS.1040 or ERR1022465.contigs.RAST.CDS.624

28. isohexadecanoyl-cardiolipin synthase, EC 2.7.8.-
   2 Phosphatidylglycerol (14-methylpentadecanoyl, iso-C16) <-> cardiolipin (14-methyl-pentadecanoyl, iso-C16) + Glycerol  (cytosol)
   Genes: ERR1022465.contigs.RAST.CDS.1040 or ERR1022465.contigs.RAST.CDS.624

29. isoheptadecanoyl-cardiolipin synthase, EC 2.7.8.-
   2 Phosphatidylglycerol (15-methyl-hexadecanoyl, iso-C17) <-> cardiolipin (15-methyl-hexadecanoyl, iso-C17) + Glycerol  (cytosol)
   Genes: ERR1022465.contigs.RAST.CDS.624 or ERR1022465.contigs.RAST.CDS.1040

30. Glycerol dehydrogenase, EC 1.1.1.6
   Glycerol + NAD+ -> glycerone + H+ + NADH  (cytosol)
   Genes: ERR1022465.contigs.RAST.CDS.1173

31. dihydroxyacetone kinase, EC 2.7.1.29
   ATP + glycerone -> ADP + Dihydroxyacetone phosphate + H+  (cytosol)
   Genes: ERR1022465.contigs.RAST.CDS.1174

32. Glycerol-3-Phosphate Dehydrogenase (NAD), EC 1.1.1.94
   Glycerol 3-phosphate + NAD+ <-> Dihydroxyacetone phosphate + H+ + NADH  (cytosol)
   Genes: ERR1022465.contigs.RAST.CDS.912

33. Glycerol Kinase, EC 2.7.1.30
   ATP + Glycerol -> ADP + Glycerol 3-phosphate + H+  (cytosol)
   Genes: ERR1022465.contigs.RAST.CDS.721 or ERR1022465.contigs.RAST.CDS.2339

34. glycerol-3-phosphate acyltransferase (C12:0), EC 2.3.1.15
   Dodecanoyl-ACP (n-C12:0ACP) + Glycerol 3-phosphate -> 1-acyl-sn-glycerol 3-phosphate(2-) + acyl carrier protein  (cytosol)
   Genes: ERR1022465.contigs.RAST.CDS.911 and ERR1022465.contigs.RAST.CDS.964

35. 1-tetradecanoyl-sn-glycerol 3-phosphate O-acyltransferase (n-C12:0), EC 2.3.1.51
   1-acyl-sn-glycerol 3-phosphate(2-) + Dodecanoyl-ACP (n-C12:0ACP) -> acyl carrier protein + 1,2-didodecanoyl-sn-glycerol 3-phosphate  (cytosol)
   Genes: ERR1022465.contigs.RAST.CDS.2876 or ERR1022465.contigs.RAST.CDS.2971

36. CDP-diacylglycerol synthetase (n-C12:0), EC 2.7.7.41
   CTP + H+ + 1,2-didodecanoyl-sn-glycerol 3-phosphate -> CDP-1,2-didodecanoylglycerol + Diphosphate  (cytosol)
   Genes: ERR1022465.contigs.RAST.CDS.688

37. Phosphatidylglycerol synthase (n-C12:0), EC 2.7.8.5
   CDP-1,2-didodecanoylglycerol + Glycerol 3-phosphate -> CMP + H+ + Phosphatidylglycerophosphate (didodecanoyl, n-C12:0)  (cytosol)
   Genes: ERR1022465.contigs.RAST.CDS.1212 or ERR1022465.contigs.RAST.CDS.702

38. Lysophospholipase L1 (2-acylglycerophosphotidate, n-C12:0), EC 3.1.1.5
   1-acyl-sn-glycerol 3-phosphate(2-) + H2O -> laurate + Glycerol 3-phosphate + H+  (cytosol)
   Genes: ERR1022465.contigs.RAST.CDS.3102

39. glycerol-3-phosphate acyltransferase (C14:0), EC 2.3.1.15
   Glycerol 3-phosphate + Myristoyl-ACP (n-C14:0ACP) -> 1-tetradecanoyl-sn-glycerol 3-phosphate + acyl carrier protein  (cytosol)
   Genes: ERR1022465.contigs.RAST.CDS.911 and ERR1022465.contigs.RAST.CDS.964

40. 1-tetradecanoyl-sn-glycerol 3-phosphate O-acyltransferase (n-C14:0), EC 2.3.1.51
   1-tetradecanoyl-sn-glycerol 3-phosphate + Myristoyl-ACP (n-C14:0ACP) -> acyl carrier protein + 1,2-ditetradecanoyl-sn-glycerol 3-phosphate  (cytosol)
   Genes: ERR1022465.contigs.RAST.CDS.2971 or ERR1022465.contigs.RAST.CDS.2876

41. Lysophospholipase L1 (2-acylglycerophosphotidate, n-C14:0), EC 3.1.1.5
   1-tetradecanoyl-sn-glycerol 3-phosphate + H2O -> Glycerol 3-phosphate + H+ + tetradecanoate (n-C14:0)  (cytosol)
   Genes: ERR1022465.contigs.RAST.CDS.3102

42. glycerol-3-phosphate acyltransferase (C14:1), EC 2.3.1.15
   Glycerol 3-phosphate + cis-tetradec-7-enoyl-[acyl-carrier protein] (n-C14:1) -> 1-tetradec-7-enoyl-sn-glycerol 3-phosphate + acyl carrier protein  (cytosol)
   Genes: ERR1022465.contigs.RAST.CDS.964 and ERR1022465.contigs.RAST.CDS.911

43. 1-tetradec-7-enoyl-sn-glycerol 3-phosphate O-acyltransferase (n-C14:1), EC 2.3.1.51
   1-tetradec-7-enoyl-sn-glycerol 3-phosphate + cis-tetradec-7-enoyl-[acyl-carrier protein] (n-C14:1) -> acyl carrier protein + 1,2-ditetradec-7-enoyl-sn-glycerol 3-phosphate  (cytosol)
   Genes: ERR1022465.contigs.RAST.CDS.2971 or ERR1022465.contigs.RAST.CDS.2876

44. CDP-diacylglycerol synthetase (n-C14:1), EC 2.7.7.41
   CTP + H+ + 1,2-ditetradec-7-enoyl-sn-glycerol 3-phosphate -> CDP-1,2-ditetradec-7-enoylglycerol + Diphosphate  (cytosol)
   Genes: ERR1022465.contigs.RAST.CDS.688

45. Phosphatidylglycerol synthase (n-C14:1), EC 2.7.8.5
   CDP-1,2-ditetradec-7-enoylglycerol + Glycerol 3-phosphate -> CMP + H+ + Phosphatidylglycerophosphate (ditetradec-7-enoyl, n-C14:1)  (cytosol)
   Genes: ERR1022465.contigs.RAST.CDS.1212 or ERR1022465.contigs.RAST.CDS.702

46. Lysophospholipase L1 (2-acylglycerophosphotidate, n-C14:1), EC 3.1.1.5
   1-tetradec-7-enoyl-sn-glycerol 3-phosphate + H2O -> Glycerol 3-phosphate + H+ + tetradecenoate (n-C14:1)  (cytosol)
   Genes: ERR1022465.contigs.RAST.CDS.3102

47. glycerol-3-phosphate acyltransferase (C16:0), EC 2.3.1.15
   Glycerol 3-phosphate + Palmitoyl-ACP (n-C16:0ACP) -> 1-hexadecanoyl-sn-glycerol 3-phosphate + acyl carrier protein  (cytosol)
   Genes: ERR1022465.contigs.RAST.CDS.964 and ERR1022465.contigs.RAST.CDS.911

48. palmitoyl-1-acylglycerol-3-phosphate O-acyltransferase, EC 2.3.1.51
   1-hexadecanoyl-sn-glycerol 3-phosphate + Palmitoyl-CoA (n-C16:0CoA) -> CoA + 1,2-dihexadecanoyl-sn-glycerol 3-phosphate  (cytosol)
   Genes: ERR1022465.contigs.RAST.CDS.2971 or ERR1022465.contigs.RAST.CDS.2876

49. CDP-diacylglycerol synthetase (n-C16:0), EC 2.7.7.41
   CTP + H+ + 1,2-dihexadecanoyl-sn-glycerol 3-phosphate -> CDP-1,2-dihexadecanoylglycerol + Diphosphate  (cytosol)
   Genes: ERR1022465.contigs.RAST.CDS.688

50. Phosphatidylglycerol synthase (n-C16:0), EC 2.7.8.5
   CDP-1,2-dihexadecanoylglycerol + Glycerol 3-phosphate -> CMP + H+ + Phosphatidylglycerophosphate (dihexadecanoyl, n-C16:0)  (cytosol)
   Genes: ERR1022465.contigs.RAST.CDS.702 or ERR1022465.contigs.RAST.CDS.1212

51. 1-hexadecanoyl-sn-glycerol 3-phosphate O-acyltransferase (n-C16:0), EC 2.3.1.51
   1-hexadecanoyl-sn-glycerol 3-phosphate + Palmitoyl-ACP (n-C16:0ACP) -> acyl carrier protein + 1,2-dihexadecanoyl-sn-glycerol 3-phosphate  (cytosol)
   Genes: ERR1022465.contigs.RAST.CDS.2971 or ERR1022465.contigs.RAST.CDS.2876

52. Lysophospholipase L1 (2-acylglycerophosphotidate, n-C16:0), EC 3.1.1.5
   1-hexadecanoyl-sn-glycerol 3-phosphate + H2O -> Glycerol 3-phosphate + H+ + Hexadecanoate (n-C16:0)  (cytosol)
   Genes: ERR1022465.contigs.RAST.CDS.3102

53. glycerol-3-phosphate acyltransferase (C16:1), EC 2.3.1.15
   Glycerol 3-phosphate + cis-hexadec-9-enoyl-[acyl-carrier protein] (n-C16:1) -> 1-hexadec-9-enoyl-sn-glycerol 3-phosphate + acyl carrier protein  (cytosol)
   Genes: ERR1022465.contigs.RAST.CDS.911 and ERR1022465.contigs.RAST.CDS.964

54. 1-hexadec-7-enoyl-sn-glycerol 3-phosphate O-acyltransferase (n-C16:1), EC 2.3.1.51
   1-hexadec-9-enoyl-sn-glycerol 3-phosphate + cis-hexadec-9-enoyl-[acyl-carrier protein] (n-C16:1) -> acyl carrier protein + 1,2-dihexadec-9-enoyl-sn-glycerol 3-phosphate  (cytosol)
   Genes: ERR1022465.contigs.RAST.CDS.2876 or ERR1022465.contigs.RAST.CDS.2971

55. CDP-diacylglycerol synthetase (n-C16:1), EC 2.7.7.41
   CTP + H+ + 1,2-dihexadec-9-enoyl-sn-glycerol 3-phosphate -> CDP-1,2-dihexadec-9-enoylglycerol + Diphosphate  (cytosol)
   Genes: ERR1022465.contigs.RAST.CDS.688

56. Phosphatidylglycerol synthase (n-C16:1), EC 2.7.8.5
   CDP-1,2-dihexadec-9-enoylglycerol + Glycerol 3-phosphate -> CMP + H+ + Phosphatidylglycerophosphate (dihexadec-9-enoyl, n-C16:1)  (cytosol)
   Genes: ERR1022465.contigs.RAST.CDS.1212 or ERR1022465.contigs.RAST.CDS.702

57. Lysophospholipase L1 (2-acylglycerophosphotidate, n-C16:1), EC 3.1.1.5
   1-hexadec-9-enoyl-sn-glycerol 3-phosphate + H2O -> Glycerol 3-phosphate + H+ + Hexadecenoate (n-C16:1)  (cytosol)
   Genes: ERR1022465.contigs.RAST.CDS.3102

58. glycerol-3-phosphate acyltransferase (C18:0), EC 2.3.1.15
   Glycerol 3-phosphate + Octadecanoyl-ACP (n-C18:0ACP) -> 1-octadecanoyl-sn-glycerol 3-phosphate + acyl carrier protein  (cytosol)
   Genes: ERR1022465.contigs.RAST.CDS.964 and ERR1022465.contigs.RAST.CDS.911

59. 1-octadecanoyl-sn-glycerol 3-phosphate O-acyltransferase (n-C18:0), EC 2.3.1.51
   1-octadecanoyl-sn-glycerol 3-phosphate + Octadecanoyl-ACP (n-C18:0ACP) -> acyl carrier protein + 1,2-dioctadecanoyl-sn-glycerol 3-phosphate  (cytosol)
   Genes: ERR1022465.contigs.RAST.CDS.2971 or ERR1022465.contigs.RAST.CDS.2876

60. Lysophospholipase L1 (2-acylglycerophosphotidate, n-C18:0), EC 3.1.1.5
   1-octadecanoyl-sn-glycerol 3-phosphate + H2O -> Glycerol 3-phosphate + H+ + octadecanoate (n-C18:0)  (cytosol)
   Genes: ERR1022465.contigs.RAST.CDS.3102

61. glycerol-3-phosphate acyltransferase (C18:1), EC 2.3.1.15
   Glycerol 3-phosphate + cis-octadec-11-enoyl-[acyl-carrier protein] (n-C18:1) -> 1-octadec-11-enoyl-sn-glycerol 3-phosphate + acyl carrier protein  (cytosol)
   Genes: ERR1022465.contigs.RAST.CDS.911 and ERR1022465.contigs.RAST.CDS.964

62. 1-octadec-7-enoyl-sn-glycerol 3-phosphate O-acyltransferase (n-C18:1), EC 2.3.1.51
   1-octadec-11-enoyl-sn-glycerol 3-phosphate + cis-octadec-11-enoyl-[acyl-carrier protein] (n-C18:1) -> acyl carrier protein + 1,2-dioctadec-11-enoyl-sn-glycerol 3-phosphate  (cytosol)
   Genes: ERR1022465.contigs.RAST.CDS.2876 or ERR1022465.contigs.RAST.CDS.2971

63. CDP-diacylglycerol synthetase (n-C18:1), EC 2.7.7.41
   CTP + H+ + 1,2-dioctadec-11-enoyl-sn-glycerol 3-phosphate -> CDP-1,2-dioctadec-11-enoylglycerol + Diphosphate  (cytosol)
   Genes: ERR1022465.contigs.RAST.CDS.688

64. Phosphatidylglycerol synthase (n-C18:1), EC 2.7.8.5
   CDP-1,2-dioctadec-11-enoylglycerol + Glycerol 3-phosphate -> CMP + H+ + Phosphatidylglycerophosphate (dioctadec-11-enoyl, n-C18:1)  (cytosol)
   Genes: ERR1022465.contigs.RAST.CDS.1212 or ERR1022465.contigs.RAST.CDS.702

65. Lysophospholipase L1 (2-acylglycerophosphotidate, n-C18:1), EC 3.1.1.5
   1-octadec-11-enoyl-sn-glycerol 3-phosphate + H2O -> Glycerol 3-phosphate + H+ + octadecenoate (n-C18:1)  (cytosol)
   Genes: ERR1022465.contigs.RAST.CDS.3102

66. anteisopentadecanoyl-glycerol-3-phosphate O-acyltransferase, EC 2.3.1.15
   fa4coa,Anteiso-C15:0 CoA Anteisopentadecanoyl-CoA + Glycerol 3-phosphate + H+ -> 1-anteisopentadecanoyl-sn-glycerol 3-phosphate (12-methyl-tetradecanoyl, anteiso-C15) + CoA  (cytosol)
   Genes: ERR1022465.contigs.RAST.CDS.964 and ERR1022465.contigs.RAST.CDS.911

67. anteisopentadecanoyl-1-acylglycerol-3-phosphate O-acyltransferase, EC 2.3.1.51
   1-anteisopentadecanoyl-sn-glycerol 3-phosphate (12-methyl-tetradecanoyl, anteiso-C15) + fa4coa,Anteiso-C15:0 CoA Anteisopentadecanoyl-CoA -> CoA + H+ + 1,2-dianteisopentadecanoyl-sn-glycerol 3-phosphate (12-methyl-tetradecanoyl, anteiso-C15)  (cytosol)
   Genes: ERR1022465.contigs.RAST.CDS.2971 or ERR1022465.contigs.RAST.CDS.2876

68. anteisopentadecanoyl-phosphatidate cytidylyltransferase, EC 2.7.7.41
   CTP + H+ + 1,2-dianteisopentadecanoyl-sn-glycerol 3-phosphate (12-methyl-tetradecanoyl, anteiso-C15) -> CDP-1,2-dianteisopentadecanoylglycerol (12-methyl-tetradecanoyl, anteiso-C15) + Diphosphate  (cytosol)
   Genes: ERR1022465.contigs.RAST.CDS.688

69. anteisopentadecanoyl-CDPdiacylglycerolsn-glycerol-3-phosphate 3-phosphatidyltransferase, EC 2.7.8.5
   CDP-1,2-dianteisopentadecanoylglycerol (12-methyl-tetradecanoyl, anteiso-C15) + Glycerol 3-phosphate -> CMP + H+ + Phosphatidylglycerophosphate (12-methyl-tetradecanoyl, anteiso-C15)  (cytosol)
   Genes: ERR1022465.contigs.RAST.CDS.702 or ERR1022465.contigs.RAST.CDS.1212

70. anteisoheptadecanoyl-glycerol-3-phosphate O-acyltransferase, EC 2.3.1.15
   fa12coa,Anteiso-C17:0 CoA Anteisoheptadecanoyl-CoA + Glycerol 3-phosphate -> 1-anteisoheptadecanoyl-sn-glycerol 3-phosphate (14-methyl-hexadecanoyl, anteiso-C17) + CoA  (cytosol)
   Genes: ERR1022465.contigs.RAST.CDS.911 and ERR1022465.contigs.RAST.CDS.964

71. anteisoheptadecanoyl-1-acylglycerol-3-phosphate O-acyltransferase, EC 2.3.1.51
   1-anteisoheptadecanoyl-sn-glycerol 3-phosphate (14-methyl-hexadecanoyl, anteiso-C17) + fa12coa,Anteiso-C17:0 CoA Anteisoheptadecanoyl-CoA -> CoA + 1,2-dianteisoheptadecanoyl-sn-glycerol 3-phosphate (14-methyl-hexadecanoyl, anteiso-C17)  (cytosol)
   Genes: ERR1022465.contigs.RAST.CDS.2876 or ERR1022465.contigs.RAST.CDS.2971

72. anteisoheptadecanoyl-phosphatidate cytidylyltransferase, EC 2.7.7.41
   CTP + H+ + 1,2-dianteisoheptadecanoyl-sn-glycerol 3-phosphate (14-methyl-hexadecanoyl, anteiso-C17) -> CDP-1,2-dianteisoheptadecanoylglycerol (14-methyl-hexadecanoyl, anteiso-C17) + Diphosphate  (cytosol)
   Genes: ERR1022465.contigs.RAST.CDS.688

73. anteisoheptadecanoyl-CDPdiacylglycerolsn-glycerol-3-phosphate 3-phosphatidyltransferase, EC 2.7.8.5
   CDP-1,2-dianteisoheptadecanoylglycerol (14-methyl-hexadecanoyl, anteiso-C17) + Glycerol 3-phosphate -> CMP + H+ + Phosphatidylglycerophosphate (14-methyl-hexadecanoyl, anteiso-C17)  (cytosol)
   Genes: ERR1022465.contigs.RAST.CDS.702 or ERR1022465.contigs.RAST.CDS.1212

74. anteisoheptadecanoyl-Phosphatidylglycerophosphate phosphohydrolase, EC 3.1.3.27
   H2O + Phosphatidylglycerophosphate (14-methyl-hexadecanoyl, anteiso-C17) -> Phosphatidylglycerol (14-methyl-hexadecanoyl, anteiso-C17) + phosphate  (cytosol)